Cofactor and Prosthetic Group Biosynthesis in an organism or community that the file does not name (part 2 of 2)
Subsystem of iSFxv_1172 (pascalaldo/bigg_models_data), a genome-scale metabolic model of an organism or community that the file does not name. It holds 217 reactions and 171 genes.
The model file names no subsystems; reactions are grouped by the subsystem or pathway that their identifiers have in BiGG, VMH, KEGG or MetaCyc, so a group may be only a fragment of its pathway.

106. coproporphyrinogen oxidase (O2 required), EC 1.3.3.3
   Coproporphyrinogen III + 2 H+ + O2 -> 2 CO2 + 2 H2O + Protoporphyrinogen IX  (cytosol)
   Genes: SFxv_2740

107. protoporphyrinogen oxidase (aerobic), EC 1.3.3.4
   1.5 O2 + Protoporphyrinogen IX -> 3 H2O + Protoporphyrin  (cytosol)
   Genes: SFxv_4279

108. protoporphyrinogen oxidase (anaerobic), EC 1.3.3.4
   3 Fumarate + Protoporphyrinogen IX -> Protoporphyrin + 3 Succinate  (cytosol)
   Genes: SFxv_4279

109. Oxygen Independent coproporphyrinogen-III oxidase, EC 1.3.98.3, 1.3.99.22
   2 S-Adenosyl-L-methionine + Coproporphyrinogen III -> 2 CO2 + 2 5'-Deoxyadenosine + 2 L-Methionine + Protoporphyrinogen IX  (cytosol)
   Genes: SFxv_4293

110. O-Phospho-4-hydroxy-L-threonine:2-oxoglutarate aminotransferase, EC 2.6.1.52
   L-Glutamate + 2-Oxo-3-hydroxy-4-phosphobutanoate <-> 2-Oxoglutarate + O-Phospho-4-hydroxy-L-threonine  (cytosol)
   Genes: SFxv_0977

111. 2-succinyl-5-enolpyruvyl-6-hydroxy-3-cyclohexene-1-carboxylate synthase, EC 2.2.1.9
   2-Oxoglutarate + H+ + Isochorismate -> 2-succinyl-5-enolpyruvyl-6-hydroxy-3-cyclohexene-1-carboxylate + CO2  (cytosol)
   Genes: SFxv_2587

112. 2-succinyl-6-hydroxy-2,4-cyclohexadiene 1-carboxylate synthase, EC 4.2.99.20
   2-succinyl-5-enolpyruvyl-6-hydroxy-3-cyclohexene-1-carboxylate -> 2-Succinyl-6-hydroxy-2,4-cyclohexadiene-1-carboxylate + Pyruvate  (cytosol)
   Genes: SFxv_2586

113. O-succinylbenzoate-CoA synthase, EC 4.2.1.113
   2-Succinyl-6-hydroxy-2,4-cyclohexadiene-1-carboxylate -> H2O + o-Succinylbenzoate  (cytosol)
   Genes: SFxv_2584

114. o-succinylbenzoate-CoA ligase, EC 6.2.1.26
   ATP + Coenzyme A + o-Succinylbenzoate -> AMP + Diphosphate + O-Succinylbenzoyl-CoA  (cytosol)
   Genes: SFxv_2583

115. 1,4-dihydroxy-2-napthoyl-CoA synthase
   H+ + O-Succinylbenzoyl-CoA -> 1,4-dihydroxy-2-napthoyl-CoA + H2O  (cytosol)
   Genes: SFxv_2585

116. 1,4-dihydroxy-2-napthoyl-CoA thioesterase
   1,4-dihydroxy-2-napthoyl-CoA + H2O -> Coenzyme A + 1,4-Dihydroxy-2-naphthoate + H+  (cytosol)
   Genes: SFxv_0617

117. naphthoate synthase, EC 4.1.3.36
   O-Succinylbenzoyl-CoA -> Coenzyme A + 1,4-Dihydroxy-2-naphthoate  (cytosol)
   Genes: SFxv_2585

118. 4-Hydroxy-L-threonine synthase, EC 4.2.3, 4.2.3.1
   H2O + O-Phospho-4-hydroxy-L-threonine -> 4-Hydroxy-L-threonine + Phosphate  (cytosol)
   Genes: SFxv_0003

119. 4-Hydroxy-L-threonine kinase, EC 2.7.1
   4-Hydroxy-L-threonine + ATP -> ADP + H+ + O-Phospho-4-hydroxy-L-threonine  (cytosol)
   Genes: SFxv_0002

120. 4-amino-2-methyl-5-phosphomethylpyrimidine synthetase
   5-amino-1-(5-phospho-D-ribosyl)imidazole + H2O + Nicotinamide adenine dinucleotide -> 4-Amino-2-methyl-5-phosphomethylpyrimidine + 2 Formate + 3 H+ + Nicotinamide adenine dinucleotide - reduced  (cytosol)
   Genes: SFxv_4433

121. phosphomethylpyrimidine kinase, EC 2.7.4.7
   4-Amino-2-methyl-5-phosphomethylpyrimidine + ATP -> 2-Methyl-4-amino-5-hydroxymethylpyrimidine diphosphate + ADP  (cytosol)
   Genes: SFxv_2393

122. 2-Methyl-4-amino-5-hydroxymethylpyrimidine diphosphatase
   2-Methyl-4-amino-5-hydroxymethylpyrimidine diphosphate + H2O -> 4-Amino-2-methyl-5-phosphomethylpyrimidine + H+ + Phosphate  (cytosol)
   Genes: SFxv_0434 or SFxv_1314

123. aspartate 1-decarboxylase, EC 4.1.1.11, 4.1.1.15
   L-Aspartate + H+ -> beta-Alanine + CO2  (cytosol)
   Genes: SFxv_0135

124. pantothenate synthase, EC 6.3.2.1
   beta-Alanine + ATP + (R)-Pantoate -> AMP + H+ + (R)-Pantothenate + Diphosphate  (cytosol)
   Genes: SFxv_0137

125. pantothenate kinase, EC 2.7.1.33
   ATP + (R)-Pantothenate -> D-4'-Phosphopantothenate + ADP + H+  (cytosol)
   Genes: SFxv_4418

126. phosphopantothenate-cysteine ligase, EC 6.3.2.5
   D-4'-Phosphopantothenate + CTP + L-Cysteine -> N-((R)-4-Phosphopantothenoyl)-L-cysteine + CMP + H+ + Diphosphate  (cytosol)
   Genes: SFxv_4007

127. phosphopantothenoylcysteine decarboxylase, EC 4.1.1.36
   N-((R)-4-Phosphopantothenoyl)-L-cysteine + H+ -> CO2 + Pantetheine 4'-phosphate  (cytosol)
   Genes: SFxv_4007

128. pantetheine-phosphate adenylyltransferase, EC 2.7.7.3
   ATP + H+ + Pantetheine 4'-phosphate -> Dephospho-CoA + Diphosphate  (cytosol)
   Genes: SFxv_4002

129. dephospho-CoA kinase, EC 2.7.1.24
   ATP + Dephospho-CoA -> ADP + Coenzyme A + H+  (cytosol)
   Genes: SFxv_0105

130. triphosphoribosyl-dephospho-CoA synthase, EC 2.4.2.52
   ATP + Dephospho-CoA -> 2'-(5''-triphosphoribosyl)-3'-dephospho-CoA + Adenine  (cytosol)
   Genes: SFxv_0586

131. Cobinamide adenyltransferase, EC 2.5.1.17
   ATP + Cobinamide + H+ <-> Adenosyl cobinamide + Inorganic triphosphate  (cytosol)
   Genes: SFxv_1443

132. Adenosyl cobinamide kinase, EC 2.7.1.156
   Adenosyl cobinamide + ATP -> Adenosyl cobinamide phosphate + ADP + H+  (cytosol)
   Genes: SFxv_2295

133. Adenosyl cobinamide phosphate guanyltransferase, EC 2.7.7.62
   Adenosyl cobinamide phosphate + GTP + H+ -> Adenosine-GDP-cobinamide + Diphosphate  (cytosol)
   Genes: SFxv_2295

134. Adenosylcobalamin 5'-phosphate synthase, EC 2.7.8.26
   Adenosine-GDP-cobinamide + N1-(alpha-D-ribosyl)-5,6-dimethylbenzimidazole -> Adenosylcobalamin + GMP + H+  (cytosol)
   Genes: SFxv_2294

135. cob(I)alamin adenosyltransferase, EC 2.5.1.17
   ATP + Cob(I)alamin + H+ <-> Adenosylcobalamin + Inorganic triphosphate  (cytosol)
   Genes: SFxv_1443

136. Adenosylcobalamin phosphate synthase
   N1-(5-Phospho-alpha-D-ribosyl)-5,6-dimethylbenzimidazole + Adenosine-GDP-cobinamide -> Adenosylcobalamin-phosphate + GMP + H+  (cytosol)
   Genes: SFxv_2294

137. Adenosylcobalamin phosphate phosphatase
   Adenosylcobalamin-phosphate [cytosol] + H2O [periplasm] -> Adenosylcobalamin [cytosol] + Phosphate [periplasm]
   Genes: SFxv_0710

138. Chorismate pyruvate lyase, EC 4.1.3.40
   chorismate -> 4-Hydroxybenzoate + Pyruvate  (cytosol)
   Genes: SFxv_4542

139. 6-carboxy-5,6,7,8-tetrahydropterin synthase, EC 4.1.2.50
   2-Amino-4-hydroxy-6-(erythro-1,2,3-trihydroxypropyl)dihydropteridine triphosphate + H2O -> Acetaldehyde + 6-carboxy-5,6,7,8-tetrahydropterin + H+ + Inorganic triphosphate  (cytosol)
   Genes: SFxv_3050

140. 7-deaza-7-carboxyguanine synthase, EC 4.3.99.3
   6-carboxy-5,6,7,8-tetrahydropterin + H+ -> 7-deaza-7-carboxyguanine + Ammonium  (cytosol)

141. 7-cyano-7-carbaguanine synthase, EC 6.3.4.20
   ATP + 7-deaza-7-carboxyguanine + Ammonium -> ADP + H2O + H+ + Phosphate + 7-cyano-7-carbaguanine  (cytosol)
   Genes: SFxv_0432

142. 7-cyano-7-deazaguanine reductase, EC 1.7.1.13
   3 H+ + 2 Nicotinamide adenine dinucleotide phosphate - reduced + 7-cyano-7-carbaguanine -> 2 Nicotinamide adenine dinucleotide phosphate + 7-aminomethyl-7-deazaguanine  (cytosol)
   Genes: SFxv_3079

143. cyclic pyranopterin monophosphate synthase, EC 4.1.99.18
   GTP + H2O -> cyclic pyranopterin monophosphate + Diphosphate  (cytosol)
   Genes: SFxv_0797 and SFxv_0799

144. 3,4-Dihydroxy-2-butanone-4-phosphate synthase, EC 4.1.99.12
   D-Ribulose 5-phosphate -> 3,4-dihydroxy-2-butanone 4-phosphate + Formate + H+  (cytosol)
   Genes: SFxv_3382

145. riboflavin synthase, EC 2.5.1.78, 2.5.1.9
   4-(1-D-Ribitylamino)-5-aminouracil + 3,4-dihydroxy-2-butanone 4-phosphate -> 6,7-Dimethyl-8-(1-D-ribityl)lumazine + 2 H2O + Phosphate  (cytosol)
   Genes: SFxv_1898

146. riboflavin synthase, EC 2.5.1.9
   2 6,7-Dimethyl-8-(1-D-ribityl)lumazine -> 4-(1-D-Ribitylamino)-5-aminouracil + Riboflavin  (cytosol)
   Genes: SFxv_0392

147. flavin reductase, EC 1.5.1.30, 1.5.1.41
   H+ + Nicotinamide adenine dinucleotide phosphate - reduced + Riboflavin -> Nicotinamide adenine dinucleotide phosphate + Reduced riboflavin  (cytosol)
   Genes: SFxv_4273 or (SFxv_3048 and SFxv_3049)

148. flavin reductase (NAD), EC 1.5.1.36, 1.5.1.41
   H+ + Nicotinamide adenine dinucleotide - reduced + Riboflavin -> Nicotinamide adenine dinucleotide + Reduced riboflavin  (cytosol)
   Genes: SFxv_4273

149. riboflavin kinase, EC 2.7.1.26
   ATP + Riboflavin -> ADP + FMN + H+  (cytosol)
   Genes: SFxv_0023

150. FMN adenylyltransferase, EC 2.7.7.2
   ATP + FMN + H+ -> Flavin adenine dinucleotide oxidized + Diphosphate  (cytosol)
   Genes: SFxv_0023

151. FMN reductase, EC 1.5.1.-, 1.5.1.36, 1.5.1.39
   FMN + H+ + Nicotinamide adenine dinucleotide - reduced -> Reduced FMN + Nicotinamide adenine dinucleotide  (cytosol)
   Genes: SFxv_1014 or SFxv_4273

152. FMN reductase, EC 1.5.1.-, 1.5.1.38, 1.5.1.39
   FMN + H+ + Nicotinamide adenine dinucleotide phosphate - reduced -> Reduced FMN + Nicotinamide adenine dinucleotide phosphate  (cytosol)
   Genes: SFxv_4273 or SFxv_1014 or (SFxv_3048 and SFxv_3049)

153. 2,3-dihydroxybenzoylserine hydrolase
   2,3-dihydroxybenzoylserine + H2O -> 2,3-Dihydroxybenzoate + L-Serine  (cytosol)

154. 2,3-dihydro-2,3-dihydroxybenzoate dehydrogenase, EC 1.3.1.28
   2,3-Dihydro-2,3-dihydroxybenzoate + Nicotinamide adenine dinucleotide <-> 2,3-Dihydroxybenzoate + H+ + Nicotinamide adenine dinucleotide - reduced  (cytosol)
   Genes: SFxv_0563

155. 2,3-dihydroxybenzoate adenylate synthase, EC 2.7.7.58
   2,3-Dihydroxybenzoate + ATP + H+ -> (2,3-Dihydroxybenzoyl)adenylate + Diphosphate  (cytosol)
   Genes: SFxv_0561

156. enterochelin synthase
   3 (2,3-Dihydroxybenzoyl)adenylate + 3 L-seryl-AMP -> 6 AMP + Enterochelin + 9 H+  (cytosol)
   Genes: SFxv_0547

157. (L-seryl)adenylate synthase
   ATP + H+ + L-Serine <-> Diphosphate + L-seryl-AMP  (cytosol)
   Genes: SFxv_0552

158. dihydroneopterin triphosphate 2'-epimerase, EC 5.1.99.
   2-Amino-4-hydroxy-6-(erythro-1,2,3-trihydroxypropyl)dihydropteridine triphosphate <-> dihydromonapterin-triphosphate  (cytosol)
   Genes: SFxv_2624

159. Dihydroneopterin triphosphate pyrophosphatase, EC 3.6.1.67
   2-Amino-4-hydroxy-6-(erythro-1,2,3-trihydroxypropyl)dihydropteridine triphosphate + H2O -> Dihydroneopterin monophosphate + H+ + Diphosphate  (cytosol)
   Genes: SFxv_0101 or SFxv_2099

160. Dihydroneopterin monophosphate dephosphorylase, EC 3.6.1, 3.6.1.-
   Dihydroneopterin monophosphate + H2O -> Dihydroneopterin + Phosphate  (cytosol)

161. dihydroneopterin aldolase reversible, EC 4.1.2.25
   Dihydroneopterin <-> 6-hydroxymethyl dihydropterin + Glycolaldehyde  (cytosol)
   Genes: SFxv_3403

162. 6-hydroxymethyl-dihydropterin pyrophosphokinase, EC 2.7.6.3
   6-hydroxymethyl dihydropterin + ATP -> 6-hydroxymethyl-dihydropterin pyrophosphate + AMP + H+  (cytosol)
   Genes: SFxv_0141

163. Dihydroneopterin epimerase
   Dihydroneopterin <-> Dihydromonapterin  (cytosol)
   Genes: SFxv_3403

164. Dihydromonapterin reductase
   Dihydromonapterin + H+ + Nicotinamide adenine dinucleotide phosphate - reduced -> Nicotinamide adenine dinucleotide phosphate + Tetrahydromonapterin  (cytosol)
   Genes: SFxv_1823

165. 1-Deoxy-D-xylulose kinase, EC 2.7.1
   ATP + 1-deoxy-D-xylulose -> ADP + 1-deoxy-D-xylulose 5-phosphate + H+  (cytosol)
   Genes: SFxv_3932

166. Erythrose 4-phosphate dehydrogenase, EC 1.2.1.72
   D-Erythrose 4-phosphate + H2O + Nicotinamide adenine dinucleotide <-> 4-Phospho-D-erythronate + 2 H+ + Nicotinamide adenine dinucleotide - reduced  (cytosol)
   Genes: SFxv_3191 or SFxv_1630

167. Erythronate 4-phosphate (4per) dehydrogenase, EC 1.1.1.290
   4-Phospho-D-erythronate + Nicotinamide adenine dinucleotide <-> H+ + Nicotinamide adenine dinucleotide - reduced + 2-Oxo-3-hydroxy-4-phosphobutanoate  (cytosol)
   Genes: SFxv_2641

168. FAD reductase, EC 1.5.1.36, 1.5.1.37, 1.5.1.45
   Flavin adenine dinucleotide oxidized + H+ + Nicotinamide adenine dinucleotide - reduced -> Flavin adenine dinucleotide reduced + Nicotinamide adenine dinucleotide  (cytosol)
   Genes: SFxv_4273

169. FAD reductase, EC 1.5.1.30, 1.5.1.45
   Flavin adenine dinucleotide oxidized + H+ + Nicotinamide adenine dinucleotide phosphate - reduced -> Flavin adenine dinucleotide reduced + Nicotinamide adenine dinucleotide phosphate  (cytosol)
   Genes: SFxv_3048 and SFxv_3049

170. GDP diphosphokinase, EC 2.7.6.5
   ATP + GDP -> AMP + H+ + Guanosine 3',5'-bis(diphosphate)  (cytosol)
   Genes: SFxv_3068 or SFxv_4018

171. guanosine-3',5'-bis(diphosphate) 3'-diphosphatase, EC 3.1.7.2
   H2O + Guanosine 3',5'-bis(diphosphate) -> GDP + Diphosphate  (cytosol)
   Genes: SFxv_4018

172. glutathione hydralase (periplasmic), EC 3.4.19, 3.4.19.13
   Reduced glutathione + H2O -> Cys-Gly + L-Glutamate  (periplasm)
   Genes: SFxv_3781

173. GTP cyclohydrolase II (25drapp), EC 3.5.4.25
   GTP + 3 H2O -> 2,5-Diamino-6-(ribosylamino)-4-(3H)-pyrimidinone 5'-phosphate + Formate + 2 H+ + Diphosphate  (cytosol)
   Genes: SFxv_1452

174. diaminohydroxyphosphoribosylaminopryrimidine deaminase (25drapp), EC 3.5.4.26
   2,5-Diamino-6-(ribosylamino)-4-(3H)-pyrimidinone 5'-phosphate + H2O + H+ -> 5-Amino-6-(5'-phosphoribosylamino)uracil + Ammonium  (cytosol)
   Genes: SFxv_0391

175. 5-amino-6-(5-phosphoribosylamino)uracil reductase, EC 1.1.1.193
   5-Amino-6-(5'-phosphoribosylamino)uracil + H+ + Nicotinamide adenine dinucleotide phosphate - reduced -> 5-Amino-6-(5'-phosphoribitylamino)uracil + Nicotinamide adenine dinucleotide phosphate  (cytosol)
   Genes: SFxv_0391

176. pyrimidine phosphatase, EC 3.1.3.-, 3.1.3.104
   5-Amino-6-(5'-phosphoribitylamino)uracil + H2O -> 4-(1-D-Ribitylamino)-5-aminouracil + Phosphate  (cytosol)

177. GTP diphosphokinase, EC 2.7.6.5
   ATP + GTP -> AMP + Guanosine 3'-diphosphate 5'-triphosphate + H+  (cytosol)
   Genes: SFxv_3068

178. guanosine 3'-diphosphate 5'-triphosphate 3'-diphosphatase, EC 3.1.7.2
   Guanosine 3'-diphosphate 5'-triphosphate + H2O -> GTP + Diphosphate  (cytosol)
   Genes: SFxv_4018

179. guanosine-5'-triphosphate,3'-diphosphate diphosphatase, EC 3.6.1.11, 3.6.1.40
   Guanosine 3'-diphosphate 5'-triphosphate + H2O -> H+ + Phosphate + Guanosine 3',5'-bis(diphosphate)  (cytosol)
   Genes: SFxv_4198

180. hydroxyethylthiazole kinase, EC 2.7.1.50
   4-Methyl-5-(2-hydroxyethyl)-thiazole + ATP -> 4-Methyl-5-(2-phosphoethyl)-thiazole + ADP + H+  (cytosol)
   Genes: SFxv_2394

181. hydroxymethylpyrimidine kinase (ATP), EC 2.7.1.49
   4-Amino-5-hydroxymethyl-2-methylpyrimidine + ATP -> 4-Amino-2-methyl-5-phosphomethylpyrimidine + ADP + H+  (cytosol)
   Genes: SFxv_2393 or SFxv_2722

182. isochorismate synthase, EC 5.4.4.2
   chorismate <-> Isochorismate  (cytosol)
   Genes: SFxv_2588

183. isochorismatase, EC 3.3.2.1
   H2O + Isochorismate -> 2,3-Dihydro-2,3-dihydroxybenzoate + Pyruvate  (cytosol)
   Genes: SFxv_0562

184. Lipoyl(octanoyl) transferase
   H+ + Octanoyl-ACP (n-C8:0ACP) -> acyl carrier protein + octanoate (protein bound)  (cytosol)
   Genes: SFxv_0718

185. Malonyl-CoA methyltransferase
   S-Adenosyl-L-methionine + Malonyl-CoA -> S-Adenosyl-L-homocysteine + malonyl-CoA methyl ester  (cytosol)
   Genes: SFxv_0792

186. 3-Oxo-glutaryl-[ACP] methyl ester synthase
   H+ + Malonyl-[acyl-carrier protein] + malonyl-CoA methyl ester -> CO2 + Coenzyme A + 3-Oxo-glutaryl-[acyl-carrier protein] methyl ester  (cytosol)
   Genes: SFxv_1247

187. 3-Oxo-glutaryl-[ACP] methyl ester reductase
   H+ + Nicotinamide adenine dinucleotide phosphate - reduced + 3-Oxo-glutaryl-[acyl-carrier protein] methyl ester -> 3-Hydroxyglutaryl-[acyl-carrier protein] methyl ester + Nicotinamide adenine dinucleotide phosphate  (cytosol)
   Genes: SFxv_1249

188. 3-Oxo-glutaryl-[ACP] methyl ester dehydratase, EC 4.2.1.59
   3-Hydroxyglutaryl-[acyl-carrier protein] methyl ester -> Enoylglutaryl-[acyl-carrier protein] methyl ester + H2O  (cytosol)
   Genes: SFxv_0180

189. Enoylglutaryl-[ACP] methyl ester reductase, EC 1.3.1.10
   Enoylglutaryl-[acyl-carrier protein] methyl ester + H+ + Nicotinamide adenine dinucleotide phosphate - reduced -> Glutaryl-[acyl-carrier protein] methyl ester + Nicotinamide adenine dinucleotide phosphate  (cytosol)
   Genes: SFxv_1465

190. 3-Oxo-pimeloyl-[ACP] methyl ester synthase
   Glutaryl-[acyl-carrier protein] methyl ester + H+ + Malonyl-[acyl-carrier protein] -> acyl carrier protein + CO2 + 3-Oxo-pimeloyl-[acyl-carrier protein] methyl ester  (cytosol)
   Genes: SFxv_2644

191. 3-Oxo-pimeloyl-[ACP] methyl ester reductase
   H+ + Nicotinamide adenine dinucleotide phosphate - reduced + 3-Oxo-pimeloyl-[acyl-carrier protein] methyl ester -> 3-Hydroxypimeloyl-[acyl-carrier protein] methyl ester + Nicotinamide adenine dinucleotide phosphate  (cytosol)
   Genes: SFxv_1249

192. 3-Oxo-pimeloyl-[ACP] methyl ester dehydratase, EC 4.2.1.59
   3-Hydroxypimeloyl-[acyl-carrier protein] methyl ester -> Enoylpimeloyl-[acyl-carrier protein] methyl ester + H2O  (cytosol)
   Genes: SFxv_0180

193. Enoylpimeloyl-[ACP] methyl ester reductase, EC 1.3.1.10
   Enoylpimeloyl-[acyl-carrier protein] methyl ester + H+ + Nicotinamide adenine dinucleotide phosphate - reduced -> Nicotinamide adenine dinucleotide phosphate + Pimeloyl-[acyl-carrier protein] methyl ester  (cytosol)
   Genes: SFxv_1465

194. Pimeloyl-[ACP] methyl ester esterase, EC 3.1.1.85
   H2O + Pimeloyl-[acyl-carrier protein] methyl ester -> Methanol + Pimeloyl-[acyl-carrier protein]  (cytosol)
   Genes: SFxv_3752

195. 3-methyl-2-oxobutanoate hydroxymethyltransferase, EC 2.1.2.11
   3-Methyl-2-oxobutanoate + H2O + 5,10-Methylenetetrahydrofolate -> 2-Dehydropantoate + 5,6,7,8-Tetrahydrofolate  (cytosol)
   Genes: SFxv_0138

196. 2-dehydropantoate 2-reductase, EC 1.1.1.169
   2-Dehydropantoate + H+ + Nicotinamide adenine dinucleotide phosphate - reduced -> Nicotinamide adenine dinucleotide phosphate + (R)-Pantoate  (cytosol)
   Genes: SFxv_0403 or SFxv_4194

197. NAD diphosphatase, EC 3.6.1.22, 3.6.1.9
   H2O + Nicotinamide adenine dinucleotide -> AMP + 2 H+ + NMN  (cytosol)
   Genes: SFxv_4435 or SFxv_2715

198. nicotinamide-nucleotide adenylyltransferase, EC 2.7.7.1, 2.7.7.18
   ATP + H+ + NMN -> Nicotinamide adenine dinucleotide + Diphosphate  (cytosol)
   Genes: SFxv_4815 or SFxv_0709

199. nicotinamide-nucleotide amidase, EC 3.5.1.42
   H2O + NMN -> Ammonium + Nicotinate D-ribonucleotide  (cytosol)

200. Nicotinate-nucleotide dimethylbenzimidazole phosphoribosyltransferase, EC 2.4.2.21
   5,6-Dimethylbenzimidazole + Nicotinate D-ribonucleotide -> N1-(5-Phospho-alpha-D-ribosyl)-5,6-dimethylbenzimidazole + H+ + Nicotinate  (cytosol)
   Genes: SFxv_2293

201. alpha-ribazole 5-phosphate phosphatase, EC 3.1.3.73
   N1-(5-Phospho-alpha-D-ribosyl)-5,6-dimethylbenzimidazole + H2O -> Phosphate + N1-(alpha-D-ribosyl)-5,6-dimethylbenzimidazole  (cytosol)
   Genes: SFxv_0710

202. nicotinic acid mononucleotide pyrophosphorylase, EC 6.3.4.21
   ATP + H2O + Nicotinate + 5-Phospho-alpha-D-ribose 1-diphosphate -> ADP + Nicotinate D-ribonucleotide + Phosphate + Diphosphate  (cytosol)
   Genes: SFxv_1003

203. NMN nucleosidase, EC 3.2.2.14
   H2O + NMN -> H+ + Nicotinamide + alpha-D-Ribose 5-phosphate  (cytosol)

204. nicotinamidase, EC 3.5.1.19
   H2O + Nicotinamide -> Nicotinate + Ammonium  (cytosol)
   Genes: SFxv_1641

205. NAD kinase, EC 2.7.1.23
   ATP + Nicotinamide adenine dinucleotide -> ADP + H+ + Nicotinamide adenine dinucleotide phosphate  (cytosol)
   Genes: SFxv_2933

206. NAD nucleosidase, EC 3.2.2.5, 3.2.2.6, 3.5.1.-
   H2O + Nicotinamide adenine dinucleotide -> ADPribose + H+ + Nicotinamide  (cytosol)

207. NADP phosphatase, EC 3.1.3.-, 3.1.3.1, 3.1.3.2
   H2O + Nicotinamide adenine dinucleotide phosphate -> Nicotinamide adenine dinucleotide + Phosphate  (cytosol)

208. NAD synthase (nh3), EC 6.3.1.5, 6.3.5.1
   ATP + Deamino-NAD+ + Ammonium -> AMP + H+ + Nicotinamide adenine dinucleotide + Diphosphate  (cytosol)
   Genes: SFxv_1676

209. quinolinate synthase, EC 2.5.1.72
   Dihydroxyacetone phosphate + Iminoaspartate -> 2 H2O + Phosphate + Quinolinate  (cytosol)
   Genes: SFxv_0610

210. nicotinate-nucleotide diphosphorylase (carboxylating), EC 2.4.2.19
   2 H+ + 5-Phospho-alpha-D-ribose 1-diphosphate + Quinolinate -> CO2 + Nicotinate D-ribonucleotide + Diphosphate  (cytosol)
   Genes: SFxv_0112

211. thiamine kinase, EC 2.7.1.89
   ATP + Thiamin -> ADP + H+ + Thiamin monophosphate  (cytosol)
   Genes: SFxv_1263

212. tyrosine lyase, EC 4.1.99.19
   S-Adenosyl-L-methionine + Nicotinamide adenine dinucleotide phosphate - reduced + L-Tyrosine -> p-Cresol + 5'-Deoxyadenosine + dehydroglycine + H+ + L-Methionine + Nicotinamide adenine dinucleotide phosphate  (cytosol)
   Genes: SFxv_4430

213. Biotin sulfoxide reductase
   d-biotin d-sulfoxide + H+ + Nicotinamide adenine dinucleotide - reduced -> Biotin + H2O + Nicotinamide adenine dinucleotide  (cytosol)
   Genes: SFxv_3909

214. nmn hydrolysis, EC 3.1.3.-, 3.1.3.5
   H2O + NMN -> Phosphate + N-Ribosylnicotinamide  (extracellular space)
   Genes: SFxv_3050

215. ribosylnicotinamide kinase, EC 2.7.1.22
   ATP + N-Ribosylnicotinamide -> ADP + H+ + NMN  (cytosol)
   Genes: SFxv_4815

216. Biotin sulfoxide reductase, EC 1.-.-.-
   d-biotin d-sulfoxide + H+ + Nicotinamide adenine dinucleotide phosphate - reduced -> Biotin + H2O + Nicotinamide adenine dinucleotide phosphate  (cytosol)
   Genes: SFxv_3909

217. S-adenosylmethione:2-demethylmenaquinone methyltransferase
   2-Demethylmenaquinone 8 + S-Adenosyl-L-methionine -> S-Adenosyl-L-homocysteine + H+ + Menaquinone 8  (cytosol)
   Genes: SFxv_4263